Acarbose and validamycin biosynthesis - Achromobacter xylosoxidans NBRC 15126 = ATCC 27061
KEGG pathway axn00525
Organism: Achromobacter xylosoxidans NBRC 15126 = ATCC 27061 (Prokaryotes > Bacteria > Betaproteobacteria > Achromobacter)
The steps and any description are KEGG's general ones. This genome's genes are matched to them by orthology.
Only part of this genome's gene assignments is listed here.
Class: Metabolism > Biosynthesis of other secondary metabolites

Reactions:
* D-Glucose 1-phosphate => dTDP-glucose. dTTP + D-Glucose 1-phosphate <=> Diphosphate + dTDP-glucose (R02328, EC 2.7.7.24). Catalysed by glucose-1-phosphate thymidylyltransferase: AX27061_5929.
* dTDP-glucose => dTDP-4-oxo-6-deoxy-D-glucose. dTDP-glucose <=> dTDP-4-oxo-6-deoxy-D-glucose + H2O (R06513, EC 4.2.1.46). Catalysed by dTDP-glucose 4,6-dehydratase: AX27061_5930.
